AGORA2 Solobacterium moorei F0204: Fructose and mannose metabolism
Organism: Solobacterium moorei F0204
8 reactions and 9 genes.

reaction | equation | compartment | EC | gene rule | PMID
FBA2: D-Fructose 1-Phosphate D-Glyceraldehyde-3-Phosphate-Lyase | D-Fructose 1-phosphate <-> Dihydroxyacetone phosphate + D-Glyceraldehyde | cytosol | 4.1.2.13 | g.3055.peg.204 | -
TRIOK: Triokinase | ATP + D-Glyceraldehyde -> ADP + Glyceraldehyde 3-phosphate + proton | cytosol | 2.7.1.28 | g.3055.peg.401 | -
FK: Fucokinase | ATP + L-fucose -> ADP + L-Fucose 1-phosphate + proton | cytosol | 2.7.1.52 | g.3055.peg.392 or g.3055.peg.419 | -
MANA4: Alpha-galactosidase (EC 3.2.1.22) | Water + mannotriose (beta-1,4) <-> D-Galactose + Melibiose | cytosol | 3.2.1.22 | g.3055.peg.832 | -
PMANM: Phosphomannomutase | D-Mannose 1-phosphate <-> D-Mannose 6-phosphate | cytosol | 5.4.2.8 | g.3055.peg.1298 | -
RMI: L-rhamnose isomerase | L-Rhamnose <-> L-Rhamnulose | cytosol | 5.3.1.14 | ((g.3055.peg.150)) or ((g.3055.peg.150)) | -
XYLI2: xylose isomerase | D-glucose <-> D-Fructose | cytosol | 5.3.1.5 | g.3055.peg.1494 | -
HEX7: Hexokinase (D-Fructose:ATP) | ATP + D-Fructose -> ADP + D-Fructose 6-phosphate + proton | cytosol | 2.7.1.1, 2.7.1.4 | g.3055.peg.1715 | -

Genes: g.3055.peg.204, g.3055.peg.392, g.3055.peg.419, g.3055.peg.1715, g.3055.peg.832, g.3055.peg.1298, g.3055.peg.150, g.3055.peg.401, g.3055.peg.1494